One subsystem of LF_bin_7_pep (JianfengLiu1/Biohydrogen_GEMs_iMeta), a genome-scale metabolic model of an organism or community that the file does not name: 91 reactions and 36 genes.
The model file names no subsystems; reactions are grouped by the subsystem or pathway that their identifiers have in BiGG, VMH, KEGG or MetaCyc, so a group may be only a fragment of its pathway.

- AMP + ATP <=> 2 ADP in the cytosol. Adenylate kinase (EC 2.7.4.3), encoded by LF_bin_7_GM001335.
- AMP + GTP <=> ADP + GDP in the cytosol. Adentylate kinase (GTP) (EC 2.7.4.10, 2.7.4.4), encoded by LF_bin_7_GM001064 or LF_bin_7_GM001335.
- 2 ATP + H+ => P1,P4-Bis(5'-adenosyl) tetraphosphate + Diphosphate in the cytosol. Ap4A synthetase (EC 2.7.7), encoded by LF_bin_7_GM001437.
- P1,P4-Bis(5'-adenosyl) tetraphosphate + H2O => 2 ADP + 2 H+ in the cytosol. Ap4A hydrolase (EC 3.6.1.41), no gene assigned.
- ATP + H2O + H+ => ITP + Ammonium in the cytosol. ATP amine hydrolysis (spontaneous) (EC 3.5.4.17, 3.5.4.18), spontaneous (no gene).
- AMP + ITP <=> ADP + IDP in the cytosol. Adentylate kinase (ITP), encoded by LF_bin_7_GM001335.
- H2O + ITP => H+ + IDP + Phosphate in the cytosol. Nucleoside-triphosphatase (ITP) (EC 3.6.1.5), encoded by LF_bin_7_GM001291.
- H2O + ITP => H+ + IMP + Diphosphate in the cytosol. Nucleoside triphosphate pyrophosphorylase (itp) (EC 3.6.1.-, 3.6.1.8, 3.6.1.9), encoded by LF_bin_7_GM000152.
- H2O + IMP => Inosine + Phosphate in the cytosol. 5'-nucleotidase (IMP) (EC 3.1.3.5, 3.1.3.99), encoded by LF_bin_7_GM000798 or LF_bin_7_GM001087.
- Inosine + Phosphate <=> Hypoxanthine + Alpha-D-Ribose 1-phosphate in the cytosol. Purine-nucleoside phosphorylase (Inosine) (EC 2.4.2.1, 2.4.2.15), encoded by LF_bin_7_GM000333.
- Hypoxanthine + 5-Phospho-alpha-D-ribose 1-diphosphate => IMP + Diphosphate in the cytosol. Hypoxanthine phosphoribosyltransferase (Hypoxanthine) (EC 2.4.2.8), encoded by LF_bin_7_GM000504.
- Deoxyinosine + Phosphate <=> 2-Deoxy-D-ribose 1-phosphate + Hypoxanthine in the cytosol. Purine-nucleoside phosphorylase (Deoxyinosine) (EC 2.4.2.1, 2.4.2.4), encoded by LF_bin_7_GM000333.
- Deoxyuridine + Phosphate <=> 2-Deoxy-D-ribose 1-phosphate + Uracil in the cytosol. Deoxyuridine phosphorylase (EC 2.4.2.1, 2.4.2.2, 2.4.2.3, 2.4.2.4), encoded by LF_bin_7_GM000333 or LF_bin_7_GM000995.
- Deoxyadenosine + Phosphate <=> 2-Deoxy-D-ribose 1-phosphate + Adenine in the cytosol. Purine-nucleoside phosphorylase (Deoxyadenosine) (EC 2.4.2.1), encoded by LF_bin_7_GM000333.
- Deoxyguanosine + Phosphate <=> 2-Deoxy-D-ribose 1-phosphate + Guanine in the cytosol. Purine-nucleoside phosphorylase (Deoxyguanosine) (EC 2.4.2.1, 2.4.2.4), encoded by LF_bin_7_GM000333.
- Phosphate + Thymidine <=> 2-Deoxy-D-ribose 1-phosphate + Thymine in the cytosol. Thymidine phosphorylase (EC 2.4.2.2, 2.4.2.4), encoded by LF_bin_7_GM000995.
- Guanine + H2O + H+ => Ammonium + Xanthine in the cytosol. Guanine deaminase (EC 3.5.4.3), encoded by LF_bin_7_GM000181.
- Phosphate + Xanthosine <=> Alpha-D-Ribose 1-phosphate + Xanthine in the cytosol. Purine-nucleoside phosphorylase (Xanthosine) (EC 2.4.2.-, 2.4.2.1), encoded by LF_bin_7_GM000333.
- Adenosine + Phosphate <=> Adenine + Alpha-D-Ribose 1-phosphate in the cytosol. Purine-nucleoside phosphorylase (Adenosine) (EC 2.4.2.1), encoded by LF_bin_7_GM000333.
- Guanosine + Phosphate <=> Guanine + Alpha-D-Ribose 1-phosphate in the cytosol. Purine-nucleoside phosphorylase (Guanosine) (EC 2.4.2.1, 2.4.2.15), encoded by LF_bin_7_GM000333.
- Guanine + 5-Phospho-alpha-D-ribose 1-diphosphate => GMP + Diphosphate in the cytosol. Guanine phosphoribosyltransferase (EC 2.4.2.22, 2.4.2.7, 2.4.2.8), encoded by LF_bin_7_GM000504.
- ATP + GMP <=> ADP + GDP in the cytosol. Guanylate kinase (GMP:ATP) (EC 2.7.4.8), encoded by LF_bin_7_GM001064.
- GMP + H2O => Guanosine + Phosphate in the cytosol. 5'-nucleotidase (GMP) (EC 3.1.3.5), encoded by LF_bin_7_GM000798 or LF_bin_7_GM001087.
- Phosphate + Uridine <=> Alpha-D-Ribose 1-phosphate + Uracil in the cytosol. Pyrimidine-nucleoside phosphorylase (uracil) (EC 2.4.2.2, 2.4.2.3), encoded by LF_bin_7_GM000995.
- 5-Phospho-alpha-D-ribose 1-diphosphate + Uracil => Diphosphate + UMP in the cytosol. Uracil phosphoribosyltransferase (EC 2.4.2.9), encoded by LF_bin_7_GM000409.
- H2O + UMP => Phosphate + Uridine in the cytosol. 5'-nucleotidase (UMP) (EC 3.1.3.5), encoded by LF_bin_7_GM000798 or LF_bin_7_GM001087.
- ATP + Uridine => ADP + H+ + UMP in the cytosol. Uridine kinase  ATPUridine (EC 2.7.1.213, 2.7.1.48), encoded by LF_bin_7_GM000804 or LF_bin_7_GM001043.
- ATP + UMP <=> ADP + UDP in the cytosol. UMP kinase (EC 2.7.4.14, 2.7.4.22, 2.7.4.4), encoded by LF_bin_7_GM000627 or LF_bin_7_GM000811.
- GTP + Uridine => GDP + H+ + UMP in the cytosol. Uridine kinase (GTP:Uridine) (EC 2.7.1.48), encoded by LF_bin_7_GM000804 or LF_bin_7_GM001043.
- 5-Phospho-alpha-D-ribose 1-diphosphate + Xanthine => Diphosphate + Xanthosine 5'-phosphate in the cytosol. Xanthine phosphoribosyltransferase (EC 2.4.2.22, 2.4.2.8), encoded by LF_bin_7_GM000504.
- H2O + Xanthosine 5'-phosphate => Phosphate + Xanthosine in the cytosol. 5'-nucleotidase (XMP) (EC 3.1.3.5), encoded by LF_bin_7_GM000798 or LF_bin_7_GM001087.
- Cytosine + H2O + H+ => Ammonium + Uracil in the cytosol. Cytosine deaminase (EC 3.5.4.1), encoded by LF_bin_7_GM000779.
- ATP + CMP <=> ADP + CDP in the cytosol. Cytidylate kinase (CMP) (EC 2.7.4.14, 2.7.4.25), encoded by LF_bin_7_GM000811.
- CDP + H2O => CMP + H+ + Phosphate in the cytosol. CDP phosphohydrolase (EC 3.6.1.5, 3.6.1.6), encoded by LF_bin_7_GM000479.
- ATP + CDP <=> ADP + CTP in the cytosol. Nucleoside-diphosphate kinase (ATP:CDP) (EC 2.7.4.6), encoded by LF_bin_7_GM000889.
- CTP + H2O => CDP + H+ + Phosphate in the cytosol. Nucleoside-triphosphatase (CTP) (EC 3.6.1.15, 3.6.1.5), encoded by LF_bin_7_GM001291.
- CDP + Reduced thioredoxin => DCDP + H2O + Oxidized thioredoxin in the cytosol. Ribonucleoside-diphosphate reductase (CDP) (EC 1.17.4.1), encoded by LF_bin_7_GM000490 or LF_bin_7_GM000766.
- ATP + DCMP <=> ADP + DCDP in the cytosol. Cytidylate kinase (dCMP) (EC 2.7.4.13, 2.7.4.14, 2.7.4.25), encoded by LF_bin_7_GM000811.
- ATP + DCDP <=> ADP + DCTP in the cytosol. Nucleoside-diphosphate kinase (ATP:dCDP) (EC 2.7.4.6), encoded by LF_bin_7_GM000889.
- DCTP + H2O + H+ => DUTP + Ammonium in the cytosol. DCTP deaminase (EC 3.5.4.13), encoded by LF_bin_7_GM001453.
- DUTP + H2O => DUMP + H+ + Diphosphate in the cytosol. DUTP diphosphatase (EC 3.6.1.-, 3.6.1.23, 3.6.1.9), encoded by LF_bin_7_GM000152 or LF_bin_7_GM001547.
- DUMP + H2O => Deoxyuridine + Phosphate in the cytosol. 5'-nucleotidase (dUMP) (EC 3.1.3.5, 3.1.3.89), encoded by LF_bin_7_GM000798.
- ATP + Deoxyuridine => ADP + DUMP + H+ in the cytosol. Deoxyuridine kinase (ATP:Deoxyuridine) (EC 2.7.1.145, 2.7.1.21), encoded by LF_bin_7_GM000336.
- ATP + DUMP <=> ADP + DUDP in the cytosol. Uridylate kinase (dUMP) (EC 2.7.4.13, 2.7.4.4, 2.7.4.9), encoded by LF_bin_7_GM000627.
- ATP + DUDP <=> ADP + DUTP in the cytosol. Nucleoside-diphosphate kinase (ATP:dUDP) (EC 2.7.4.6), encoded by LF_bin_7_GM000889.
- DCTP + H2O => DCMP + H+ + Diphosphate in the cytosol. Nucleoside triphosphate pyrophosphorylase (dctp) (EC 3.6.1.12, 3.6.1.65, 3.6.1.9), encoded by LF_bin_7_GM000152.
- DCMP + H2O => Deoxycytidine + Phosphate in the cytosol. 5'-nucleotidase (dCMP) (EC 3.1.3.5, 3.1.3.89), encoded by LF_bin_7_GM000798.
- Deoxycytidine + H2O + H+ => Deoxyuridine + Ammonium in the cytosol. Deoxycytidine deaminase (EC 3.5.4.5), encoded by LF_bin_7_GM001420 or LF_bin_7_GM001453.
- CTP + H2O => CMP + H+ + Diphosphate in the cytosol. Nucleoside triphosphate pyrophosphorylase (ctp) (EC 3.6.1.65, 3.6.1.8, 3.6.1.9), encoded by LF_bin_7_GM000152.
- CTP + Reduced thioredoxin => DCTP + H2O + Oxidized thioredoxin in the cytosol. Ribonucleoside triphosphate reductase  CTP (EC 1.17.4.2), encoded by LF_bin_7_GM000738.
- GTP + H2O + H+ => Ammonium + XTP in the cytosol. GTP amine hydrolysis (spontaneous), spontaneous (no gene).
- H2O + XTP => H+ + Diphosphate + Xanthosine 5'-phosphate in the cytosol. Nucleoside triphosphate pyrophosphorylase (xtp) (EC 3.6.1.-, 3.6.1.66), encoded by LF_bin_7_GM001092.
- GDP + H2O => GMP + H+ + Phosphate in the cytosol. Nucleoside diphosphatase  GDP (EC 3.6.1.42, 3.6.1.5, 3.6.1.6), encoded by LF_bin_7_GM000479.
- H2O + UDP => H+ + Phosphate + UMP in the cytosol. Nucleoside diphosphatase  UDP (EC 3.1.3.2, 3.6.1.5, 3.6.1.6, 3.6.1.9), encoded by LF_bin_7_GM000479.
- ATP + GDP <=> ADP + GTP in the cytosol. Nucleoside-diphosphate kinase (ATP:GDP) (EC 2.7.4.6), encoded by LF_bin_7_GM000889.
- ATP + UDP <=> ADP + UTP in the cytosol. Nucleoside-diphosphate kinase (ATP:UDP) (EC 2.7.4.6), encoded by LF_bin_7_GM000889.
- H2O + UTP => H+ + Diphosphate + UMP in the cytosol. Nucleoside triphosphate pyrophosphorylase (utp) (EC 3.6.1.8, 3.6.1.9), encoded by LF_bin_7_GM000152 or LF_bin_7_GM000254.
- Reduced thioredoxin + UTP => DUTP + H2O + Oxidized thioredoxin in the cytosol. Ribonucleoside triphosphate reductase  UTP (EC 1.17.4.2), encoded by LF_bin_7_GM000738.
- ATP + H+ + Nicotinate D-ribonucleotide <=> Deamino-NAD+ + Diphosphate in the cytosol. Nicotinate-nucleotide adenylyltransferase (EC 2.7.7.1, 2.7.7.18), no gene assigned.
- CMP + H2O => Cytidine + Phosphate in the cytosol. 5'-nucleotidase (CMP) (EC 3.1.3.5, 3.1.3.91), encoded by LF_bin_7_GM000798 or LF_bin_7_GM001087.
- Cytidine + H2O + H+ => Ammonium + Uridine in the cytosol. Cytidine deaminase (EC 3.5.4.5), encoded by LF_bin_7_GM001420.
- ATP + Cytidine => ADP + CMP + H+ in the cytosol. ATP:cytidine 5'-phosphotransferase (EC 2.7.1.213, 2.7.1.48), encoded by LF_bin_7_GM000804.
- Cytidine + GTP => CMP + GDP + H+ in the cytosol. Cytidine kinase (GTP) (EC 2.7.1.213, 2.7.1.48), encoded by LF_bin_7_GM000804 or LF_bin_7_GM001043.
- AMP + H2O => Adenosine + Phosphate in the cytosol. 5'-nucleotidase (AMP) (EC 3.1.3.5), encoded by LF_bin_7_GM000798 or LF_bin_7_GM001087.
- Adenosine + H2O + H+ => Inosine + Ammonium in the cytosol. Adenosine deaminase (EC 3.5.4.4), encoded by LF_bin_7_GM000583.
- Adenosine + ATP => ADP + AMP + H+ in the cytosol. Adenosine kinase (EC 2.7.1.20, 2.7.1.74), encoded by LF_bin_7_GM001122.
- GTP + H2O => GDP + H+ + Phosphate in the cytosol. Nucleoside-triphosphatase (GTP) (EC 3.6.1.15, 3.6.1.5, 3.6.5.1, 3.6.5.2, 3.6.5.3, 3.6.5.4, 3.6.5.5, 3.6.5.6), encoded by LF_bin_7_GM000745 or LF_bin_7_GM000988 or LF_bin_7_GM001291 or LF_bin_7_GM001299 or (LF_bin_7_GM000078 and LF_bin_7_GM000988 and LF_bin_7_GM001414).
- GTP + H2O => GMP + H+ + Diphosphate in the cytosol. Nucleoside triphosphate pyrophosphorylase (gtp) (EC 3.6.1.-, 3.6.1.8, 3.6.1.9), encoded by LF_bin_7_GM000152.
- ATP + H2O => AMP + H+ + Diphosphate in the cytosol. Nucleoside triphosphate pyrophosphorylase (atp) (EC 3.6.1.8, 3.6.1.9), encoded by LF_bin_7_GM000152.
- ADP + Reduced thioredoxin => DADP + H2O + Oxidized thioredoxin in the cytosol. Ribonucleoside-diphosphate reductase (ADP) (EC 1.17.4.1), encoded by LF_bin_7_GM000490 or LF_bin_7_GM000766.
- ATP + DAMP <=> ADP + DADP in the cytosol. Deoxyadenylate kinase (EC 2.7.4.11, 2.7.4.13, 2.7.4.3), encoded by LF_bin_7_GM001335.
- ATP + DADP <=> ADP + DATP in the cytosol. Nucleoside-diphosphate kinase (ATP:dADP) (EC 2.7.4.6), encoded by LF_bin_7_GM000889.
- DATP + H2O + H+ => DITP(4-) + Ammonium in the cytosol. DATP amine hydrolysis (spontaneous), spontaneous (no gene).
- DITP(4-) + H2O => DIMP C10H12N4O7P + H+ + Diphosphate in the cytosol. Nucleoside triphosphate pyrophosphorylase (ditp) (EC 3.6.1.-, 3.6.1.66), encoded by LF_bin_7_GM000152 or LF_bin_7_GM001092.
- DIMP C10H12N4O7P + H2O => Deoxyinosine + Phosphate in the cytosol. 5'-nucleotidase (dIMP), encoded by LF_bin_7_GM000798.
- DATP + H2O => DAMP + H+ + Diphosphate in the cytosol. Nucleoside triphosphate pyrophosphorylase (datp) (EC 3.6.1.19, 3.6.1.9), encoded by LF_bin_7_GM000152.
- DAMP + H2O => Deoxyadenosine + Phosphate in the cytosol. 5'-nucleotidase (dAMP) (EC 3.1.3.5, 3.1.3.89), encoded by LF_bin_7_GM000798 or LF_bin_7_GM001087.
- Deoxyadenosine + H2O + H+ => Deoxyinosine + Ammonium in the cytosol. Deoxyadenosine deaminase (EC 3.5.4.4), encoded by LF_bin_7_GM000583.
- GDP + Reduced thioredoxin => DGDP + H2O + Oxidized thioredoxin in the cytosol. Ribonucleoside-diphosphate reductase (GDP) (EC 1.17.4.1), encoded by LF_bin_7_GM000490 or LF_bin_7_GM000766.
- ATP + DGMP <=> ADP + DGDP in the cytosol. Deoxyguanylate kinase (dGMP:ATP) (EC 2.7.4.12, 2.7.4.13, 2.7.4.8), encoded by LF_bin_7_GM001064.
- ATP + DGDP <=> ADP + DGTP in the cytosol. Nucleoside-diphosphate kinase (ATP:dGDP) (EC 2.7.4.6), encoded by LF_bin_7_GM000889.
- DGTP + H2O => DGMP + H+ + Diphosphate in the cytosol. Nucleoside triphosphate pyrophosphorylase (dgtp) (EC 3.6.1.-, 3.6.1.19, 3.6.1.9), encoded by LF_bin_7_GM000152.
- DGMP + H2O => Deoxyguanosine + Phosphate in the cytosol. 5'-nucleotidase (dGMP) (EC 3.1.3.5, 3.1.3.89), encoded by LF_bin_7_GM000798 or LF_bin_7_GM001087.
- Reduced thioredoxin + UDP => DUDP + H2O + Oxidized thioredoxin in the cytosol. Ribonucleoside-diphosphate reductase (UDP) (EC 1.17.4.1), encoded by LF_bin_7_GM000152 or LF_bin_7_GM000490 or LF_bin_7_GM000766.
- ATP + Reduced thioredoxin => DATP + H2O + Oxidized thioredoxin in the cytosol. Ribonucleoside triphosphate reductase  ATP (EC 1.17.4.2), encoded by LF_bin_7_GM000738.
- GTP + Reduced thioredoxin => DGTP + H2O + Oxidized thioredoxin in the cytosol. Ribonucleoside triphosphate reductase  GTP (EC 1.17.4.2), encoded by LF_bin_7_GM000738.
- ATP + DTMP <=> ADP + DTDP in the cytosol. DTMP kinase (EC 2.7.4.12, 2.7.4.13, 2.7.4.9), encoded by LF_bin_7_GM000044.
- ATP + DTDP <=> ADP + DTTP in the cytosol. Nucleoside-diphosphate kinase (ATP:dTDP) (EC 2.7.4.6), encoded by LF_bin_7_GM000889.
- DTTP + H2O => DTMP + H+ + Diphosphate in the cytosol. Nucleoside triphosphate pyrophosphorylase (dttp) (EC 3.6.1.19, 3.6.1.9), encoded by LF_bin_7_GM000152 or LF_bin_7_GM000254.
- DTMP + H2O => Phosphate + Thymidine in the cytosol. 5'-nucleotidase (dTMP) (EC 3.1.3.35, 3.1.3.5, 3.1.3.89), encoded by LF_bin_7_GM000798.
- ATP + Thymidine => ADP + DTMP + H+ in the cytosol. Thymidine kinase (ATP:thymidine) (EC 2.7.1.145, 2.7.1.21), encoded by LF_bin_7_GM000336.

Genes: LF_bin_7_GM000583, LF_bin_7_GM001335, LF_bin_7_GM001064, LF_bin_7_GM001122, LF_bin_7_GM001437, LF_bin_7_GM000479, LF_bin_7_GM000779, LF_bin_7_GM001420, LF_bin_7_GM000804, LF_bin_7_GM001043, LF_bin_7_GM000811, LF_bin_7_GM001453, LF_bin_7_GM000044, LF_bin_7_GM000336, LF_bin_7_GM000333, LF_bin_7_GM000995, LF_bin_7_GM000152, LF_bin_7_GM001547, LF_bin_7_GM000181, LF_bin_7_GM000504, LF_bin_7_GM000889, LF_bin_7_GM000798, LF_bin_7_GM001087, LF_bin_7_GM001291, LF_bin_7_GM000745, LF_bin_7_GM000988, LF_bin_7_GM001299, LF_bin_7_GM000078, LF_bin_7_GM001414, LF_bin_7_GM001092, LF_bin_7_GM000254, LF_bin_7_GM000490, LF_bin_7_GM000766, LF_bin_7_GM000738, LF_bin_7_GM000627, LF_bin_7_GM000409

Subsystem: Nucleotide Salvage Pathway